Citric Acid Cycle in an organism or community that the file does not name
Subsystem of CHCC6086 (Chrats-Melkonian/mi_cheese), a genome-scale metabolic model of an organism or community that the file does not name. It holds 12 reactions and 9 genes.
The model file names no subsystems; reactions are grouped by the subsystem or pathway that their identifiers have in BiGG, VMH, KEGG or MetaCyc, so a group may be only a fragment of its pathway.

- Fumarate + Menaquinol 8 -> Menaquinone 8 + Succinate in the cytosol. Fumarate reductase, encoded by CHCC6086_ID_2_79.
- ATP + CoA + Succinate <-> ADP + Phosphate + Succinyl-CoA in the cytosol. Succinyl-CoA synthetase (ADP-forming) (EC 6.2.1.5), no gene assigned.
- 2-Demethylmenaquinol 8 + Fumarate -> 2-Demethylmenaquinone 8 + Succinate in the cytosol. Fumarate reductase (EC 1.3.99.1), encoded by CHCC6086_ID_2_79.
- L-Malate + NAD+ <-> H+ + NADH + Oxaloacetate in the cytosol. Malate dehydrogenase (EC 1.1.1.37), encoded by CHCC6086_ID_15_165.
- Acetyl-CoA + H2O + Oxaloacetate -> Citrate + CoA + H+ in the cytosol. Citrate synthase (EC 2.3.3.3), encoded by CHCC6086_ID_6_116 or CHCC6086_ID_6_117.
- Citrate <-> Isocitrate in the cytosol. Aconitase (EC 4.2.1.3), encoded by CHCC6086_ID_6_115.
- Cis-Aconitate + H2O <-> Isocitrate in the cytosol. Aconitase (half-reaction B, Isocitrate hydro-lyase) (EC 4.2.1.3), encoded by CHCC6086_ID_6_115.
- Isocitrate + NADP+ <-> 2-Oxoglutarate + CO2 + NADPH in the cytosol. Isocitrate dehydrogenase (NADP) (EC 1.1.1.42), encoded by CHCC6086_ID_6_114.
- 2-Oxoglutarate + CoA + NAD+ -> CO2 + NADH + Succinyl-CoA in the cytosol. 2-Oxogluterate dehydrogenase (EC 2.3.1.61), encoded by CHCC6086_ID_24_3 or CHCC6086_ID_2_277.
- 2-Oxoglutarate + H+ -> CO2 + Succinic semialdehyde in the cytosol. 2 oxoglutarate decarboxylase (EC 4.1.1.71), encoded by CHCC6086_ID_6_31.
- Citrate <-> Cis-Aconitate + H2O in the cytosol. Aconitase (half-reaction A, Citrate hydro-lyase) (EC 4.2.1.3), encoded by CHCC6086_ID_6_115.
- FADH2 + Fumarate -> FAD + Succinate in the cytosol. Succinate dehydrogenase (EC 1.3.5.1), encoded by CHCC6086_ID_2_79.